Prokaryote_Universal (emmamglass/reconstructor): hydroxylated fatty acid biosynthesis (plants)
Organism: an organism or community that the file does not name
22 reactions.
The model file names no subsystems; reactions are grouped by the subsystem or pathway that their identifiers have in BiGG, VMH, KEGG or MetaCyc, so a group may be only a fragment of its pathway.

- H+ + Malonyl-CoA + cis-octadec-9-enoyl-coa <-> CoA + CO2 + (11Z)-3-oxoeicosa-11-enoyl-CoA in the cytosol. 3-oxo-(11Z)-icos-11-enoyl-CoA synthase (EC 2.3.1.-), no gene assigned.
- H+ + Malonyl-CoA + cis-octadec-9-enoyl-coa <-> CoA + CO2 + (11Z)-3-oxoeicosa-11-enoyl-CoA in the cytosol. 3-oxo-(11Z)-icos-11-enoyl-CoA synthase (EC 2.3.1.-), no gene assigned.
- NADP + (3R)-hydroxy-(11Z)-eicosenoyl-CoA <-> NADPH + H+ + (11Z)-3-oxoeicosa-11-enoyl-CoA in the cytosol. rxn42366_c, no gene assigned.
- (3R)-hydroxy-(11Z,17Z)-14R-hydroxy-icosa-11,17-dienoyl-CoA <-> H2O + (2E,11Z,17Z)-14R-hydroxy-icosa-11,17-trienoyl-CoA in the cytosol. rxn41154_c, no gene assigned.
- NADP + (11Z,17Z)-14R-hydroxy-icosa-11,17-dienoyl-CoA <-> NADPH + H+ + (2E,11Z,17Z)-14R-hydroxy-icosa-11,17-trienoyl-CoA in the cytosol. rxn43474_c, no gene assigned.
- NADP + (3R)-hydroxy-(11Z,17Z)-14R-hydroxy-icosa-11,17-dienoyl-CoA <-> NADPH + H+ + 3-oxo-(11Z,17Z)-14R-hydroxy-icosa-11,17-dienoyl-CoA in the cytosol. rxn41626_c, no gene assigned.
- H+ + Malonyl-CoA + densipoloyl-CoA <-> CoA + CO2 + 3-oxo-(11Z,17Z)-14R-hydroxy-icosa-11,17-dienoyl-CoA in the cytosol. rxn45422_c, no gene assigned.
- (3R)-hydroxy-(11Z)-eicosenoyl-CoA <-> H2O + (2E,11Z)-eicosadienoyl-CoA in the cytosol. rxn43625_c, no gene assigned.
- NADPH + H+ + (2E,11Z)-eicosadienoyl-CoA <-> NADP + Icosenoyl-CoA in the cytosol. rxn45904_c, no gene assigned.
- RH + Icosenoyl-CoA <-> CoA + CPD-17404 in the cytosol. rxn47025_c, no gene assigned.
- O2 + 2 H+ + 2 FERROCYTOCHROME-B5 + CPD-17404 <-> H2O + 2 Cytochromes-B-Oxidized + CPD-17400 in the cytosol. oleoyl-CoA 12-hydroxylase (EC 1.14.18.4), no gene assigned.
- O2 + 2 H+ + 2 FERROCYTOCHROME-B5 + Oleoyl-lipid <-> H2O + 2 Cytochromes-B-Oxidized + CPD-17396 in the cytosol. rxn45511_c, no gene assigned.
- O2 + 2 H+ + 2 FERROCYTOCHROME-B5 + CPD-17396 <-> 2 H2O + 2 Cytochromes-B-Oxidized + CPD-17397 in the cytosol. rxn46827_c, no gene assigned.
- O2 + 2 H+ + 2 FERROCYTOCHROME-B5 + CPD-17400 <-> 2 H2O + 2 Cytochromes-B-Oxidized + CPD-17399 in the cytosol. rxn46979_c, no gene assigned.
- RH + (11Z,17Z)-14R-hydroxy-icosa-11,17-dienoyl-CoA <-> CoA + CPD-17399 in the cytosol. rxn44829_c, no gene assigned.
- RH + densipoloyl-CoA <-> CoA + CPD-17397 in the cytosol. rxn46267_c, no gene assigned.
- RH + (12R)-hydroxy-(9Z)-octadecenoyl-CoA <-> CoA + CPD-17396 in the cytosol. rxn44017_c, no gene assigned.
- RH + lesqueroloyl-CoA <-> CoA + CPD-17400 in the cytosol. rxn46138_c, no gene assigned.
- H+ + Malonyl-CoA + (12R)-hydroxy-(9Z)-octadecenoyl-CoA <-> CoA + CO2 + 3-oxo-lesqueroloyl-CoA in the cytosol. 3-oxo-lesqueroloyl-CoA synthase, no gene assigned.
- NADP + 3R-hydroxy-lesqueroloyl-CoA <-> NADPH + H+ + 3-oxo-lesqueroloyl-CoA in the cytosol. 3-oxo-lesqueroloyl-CoA reductase, no gene assigned.
- 3R-hydroxy-lesqueroloyl-CoA <-> H2O + trans-lesqueroloyl-CoA in the cytosol. 3-hydroxy-lesqueroloyl-CoA dehydratase, no gene assigned.
- NADPH + H+ + trans-lesqueroloyl-CoA <-> NADP + lesqueroloyl-CoA in the cytosol. trans-lesqueroloyl-CoA reductase, no gene assigned.